# Cardiolipin Biosynthesis CL(8:0/18:2(9Z,11Z)/23:0/25:0) (SMP0241881)

Organism: Homo sapiens
Category: Metabolite Pathway / Metabolic

## Description
Cardiolipin (CL) is an important component of the inner mitochondrial membrane where it constitutes about 20% of the total lipid composition. It is essential for the optimal function of numerous enzymes that are involved in mitochondrial energy metabolism (Wikipedia). Cardiolipin biosynthesis occurs mainly in the mitochondria, but there also exists an alternative synthesis route for CDP-diacylglycerol that takes place in the endoplasmic reticulum. This second route may supplement this pathway. All membrane-localized enzymes are coloured dark green in the image. First, dihydroxyacetone phosphate (or glycerone phosphate) from glycolysis is used by the cytosolic enzyme glycerol-3-phosphate dehydrogenase [NAD(+)] to synthesize sn-glycerol 3-phosphate. Second, the mitochondrial outer membrane enzyme glycerol-3-phosphate acyltransferase esterifies an acyl-group to the sn-1 position of sn-glycerol 3-phosphate to form 1-acyl-sn-glycerol 3-phosphate (lysophosphatidic acid or LPA). Third, the enzyme 1-acyl-sn-glycerol-3-phosphate acyltransferase converts LPA into phosphatidic acid (PA or 1,2-diacyl-sn-glycerol 3-phosphate) by esterifying an acyl-group to the sn-2 position of the glycerol backbone. PA is then transferred to the inner mitochondrial membrane to continue cardiolipin synthesis. Fourth, magnesium-dependent phosphatidate cytidylyltransferase catalyzes the conversion of PA into CDP-diacylglycerol. Fifth, CDP-diacylglycerol--glycerol-3-phosphate 3-phosphatidyltransferase synthesizes phosphatidylglycerophosphate (PGP). Sixth, phosphatidylglycerophosphatase and protein-tyrosine phosphatase dephosphorylates PGP to form phosphatidylglycerol (PG). Last, cardiolipin synthase catalyzes the synthesis of cardiolipin by transferring a phosphatidyl group from a second CDP-diacylglycerol to PG. It requires a divalent metal cation cofactor.

## Reactions among these elements
1. Dihydroxyacetone phosphate + NADH => Glycerol 3-phosphate + NAD; enzyme: Glycerol-3-phosphate dehydrogenase [NAD(+)], cytoplasmic (GPD1)
2. Octanoyl-CoA + Glycerol 3-phosphate => Coenzyme A + LysoPA(8:0/0:0); enzyme: Glycerol-3-phosphate acyltransferase (GPAM)

## Proteins
Glycerol-3-phosphate dehydrogenase [NAD(+)], cytoplasmic (GPD1, P21695); 1-Acyl-sn-glycerol-3-phosphate acyltransferase epsilon (AGPAT5, Q9NUQ2); Phosphatidate cytidylyltransferase 2 (CDS2, O95674); CDP-diacylglycerol--glycerol-3-phosphate 3-phosphatidyltransferase, mitochondrial (PGS1, Q32NB8); Phosphatidylglycerophosphatase and protein-tyrosine phosphatase 1 (PTPMT1, Q8WUK0); Cardiolipin synthase (CRLS1, Q9UJA2); Glycerol-3-phosphate acyltransferase

## Genes in the diagram
GPAM

## Metabolites
(9Z,11Z)-Octadecadienoyl-CoA; Coenzyme A; Cytidine monophosphate; Cytidine triphosphate; Dihydroxyacetone phosphate; Glycerol 3-phosphate; Hydrogen Ion; LysoPA(8:0/0:0); NAD; NADH; Octanoyl-CoA; PG(16:0/16:0); Phosphate; Pyrophosphate; Water

## References
PMID 16678169, PMID 21173190, PMID 22409430, PMID 18238778, PMID 24549054, PMID 7772607, PMID 14702039, PMID 17974005